A KEGG organism pathway
Organism: Geobacter sulfurreducens KN400 (Prokaryotes > Bacteria > Thermodesulfobacteriota > Geobacter)
Genes are placed on KEGG's reference pathway by orthology. The organism may not use every step.

[Reactions]
- L-Glutamate => L-Glutamyl 5-phosphate. ATP + L-Glutamate <=> ADP + L-Glutamyl 5-phosphate (R00239, EC 2.7.2.11). Catalysed by glutamate 5-kinase: proB (KN400_3149).
- L-Glutamyl 5-phosphate => L-Glutamate 5-semialdehyde. L-Glutamate 5-semialdehyde + Orthophosphate + NADP+ <=> L-Glutamyl 5-phosphate + NADPH + H+ (R03313, EC 1.2.1.41). Catalysed by glutamate-5-semialdehyde dehydrogenase: proA (KN400_3148).

The pathway described above: Carbapenem biosynthesis - Geobacter sulfurreducens KN400
KEGG pathway gsk00332
Class: Metabolism > Biosynthesis of other secondary metabolites
